Microbial metabolism in diverse environments - Rattus norvegicus (rat) (part 2 of 2)
KEGG pathway rno01120
Organism: Rattus norvegicus (rat) (Eukaryotes > Animals > Mammals > Rodents)
The steps and any description are KEGG's general ones. This genome's genes are matched to them by orthology.

## Further reactions
L-Glutamate <=> 2-Oxoglutarate. L-Glutamate + NAD+ + H2O <=> 2-Oxoglutarate + Ammonia + NADH + H+ (R00243, EC 1.4.1.3). Catalysed by glutamate dehydrogenase (NAD(P)+): Glud1.
2-Oxoglutarate <=> Succinyl-CoA. 2-Oxoglutarate + CoA + NAD+ <=> Succinyl-CoA + CO2 + NADH + H+ (R08549, EC 1.2.1.105). Catalysed by 2-oxoglutarate dehydrogenase E1 component: Ogdhl (290566), Ogdh (360975); dihydrolipoyl dehydrogenase: Dld; 2-oxoglutarate dehydrogenase E2 component (dihydrolipoamide succinyltransferase): Dlst (299201).
L-Glutamate <=> 4-Aminobutanoate. L-Glutamate <=> 4-Aminobutanoate + CO2 (R00261, EC 4.1.1.15). Catalysed by glutamate decarboxylase: Gad1 (24379), Gad2 (24380).
4-Aminobutanoate <=> Succinate semialdehyde. 4-Aminobutanoate + 2-Oxoglutarate <=> Succinate semialdehyde + L-Glutamate (R01648, EC 2.6.1.19). Catalysed by 4-aminobutyrate aminotransferase / (S)-3-amino-2-methylpropionate transaminase: Abat (81632).
L-Glutamate <=> L-Glutamyl-tRNA(Glu). tRNA(Glu) + L-Glutamate + ATP <=> L-Glutamyl-tRNA(Glu) + Diphosphate + AMP (R05578, EC 6.1.1.17). Catalysed by glutamyl-tRNA synthetase: Ears2 (361641), Ears2l1 (685245); bifunctional glutamyl/prolyl-tRNA synthetase: Eprs1 (289352).
5-Aminolevulinate <=> Porphobilinogen. 2 5-Aminolevulinate <=> Porphobilinogen + 2 H2O (R00036, EC 4.2.1.24). Catalysed by porphobilinogen synthase: Alad (25374).
Porphobilinogen <=> Hydroxymethylbilane. 4 Porphobilinogen + H2O <=> Hydroxymethylbilane + 4 Ammonia (R00084, EC 2.5.1.61). Catalysed by hydroxymethylbilane synthase: Hmbs (25709).
Hydroxymethylbilane <=> Uroporphyrinogen III. Hydroxymethylbilane <=> Uroporphyrinogen III + H2O (R03165, EC 4.2.1.75). Catalysed by uroporphyrinogen-III synthase: Uros (309070).
Isocitrate <=> 2-Oxoglutarate. Isocitrate + NAD+ <=> 2-Oxoglutarate + CO2 + NADH + H+ (R00709, EC 1.1.1.41). Catalysed by isocitrate dehydrogenase (NAD+): 4933405O20Rikl (100125384), Idh3a (114096), Idh3g (25179), Idh3b (94173).
3-Phospho-D-glycerate <=> 3-Phosphonooxypyruvate. 3-Phospho-D-glycerate + NAD+ <=> 3-Phosphonooxypyruvate + NADH + H+ (R01513, EC 1.1.1.95). Catalysed by D-3-phosphoglycerate dehydrogenase / 2-oxoglutarate reductase: Phgdh (58835).
D-Ribose 5-phosphate <=> 5-Phospho-alpha-D-ribose 1-diphosphate. ATP + D-Ribose 5-phosphate <=> AMP + 5-Phospho-alpha-D-ribose 1-diphosphate (R01049, EC 2.7.6.1). Catalysed by ribose-phosphate pyrophosphokinase: Prps2 (24689), Prps1 (29562), Prps1l1 (298954), Prps1l3 (314140).
L-Pipecolate <=> (S)-2,3,4,5-Tetrahydropyridine-2-carboxylate. L-Pipecolate + Oxygen <=> (S)-2,3,4,5-Tetrahydropyridine-2-carboxylate + Hydrogen peroxide (R02204, EC 1.5.3.7). Catalysed by sarcosine oxidase / L-pipecolate oxidase: Pipox (303272).
L-2-Aminoadipate 6-semialdehyde <=> L-2-Aminoadipate. L-2-Aminoadipate 6-semialdehyde + NAD+ + H2O <=> L-2-Aminoadipate + NADH + H+ (R03102, EC 1.2.1.31). Catalysed by aldehyde dehydrogenase family 7 member A1: Aldh7a1.
L-2-Aminoadipate 6-semialdehyde <=> L-2-Aminoadipate. L-2-Aminoadipate 6-semialdehyde + NADP+ + H2O <=> L-2-Aminoadipate + NADPH + H+ (R03103, EC 1.2.1.31). Catalysed by aldehyde dehydrogenase family 7 member A1: Aldh7a1.
L-Serine <=> 5,10-Methylenetetrahydromethanopterin. L-Serine + 5,6,7,8-Tetrahydromethanopterin <=> 5,10-Methylenetetrahydromethanopterin + Glycine + H2O (R09099, EC 2.1.2.1). Catalysed by glycine hydroxymethyltransferase: Shmt1, Shmt2.
2-Phospho-D-glycerate <=> 3-Phospho-D-glycerate (R01518, EC 5.4.2.11). Catalysed by 2,3-bisphosphoglycerate-dependent phosphoglycerate mutase: Pgam1 (24642), Pgam2 (24959); bisphosphoglycerate/phosphoglycerate mutase: Bpgm (296973).
alpha-D-Glucose 6-phosphate <=> beta-D-Fructose 6-phosphate (R02740, EC 5.3.1.9). Catalysed by glucose-6-phosphate isomerase: Gpi.
Homogentisate <=> 4-Maleylacetoacetate. Homogentisate + Oxygen <=> 4-Maleylacetoacetate (R02519, EC 1.13.11.5). Catalysed by homogentisate 1,2-dioxygenase: Hgd (360719).
4-Maleylacetoacetate <=> 4-Fumarylacetoacetate (R03181, EC 5.2.1.2). Catalysed by maleylacetoacetate isomerase: Gstz1 (681913).
3-Fumarylpyruvate <=> Fumarate + Pyruvate. 3-Fumarylpyruvate + H2O <=> Fumarate + Pyruvate (R01085, EC 3.7.1.5). Catalysed by acylpyruvate hydrolase: Fahd1 (302980).
Gentisate aldehyde <=> 2,5-Dihydroxybenzoate. 2,5-Dihydroxybenzoate + Hydrogen peroxide <=> Gentisate aldehyde + Oxygen + H2O (R02657, EC 1.2.3.1). Catalysed by aldehyde oxidase: Aox2 (316421), Aox4 (316424), Aox3 (493909), Aox1 (54349).
S-(Hydroxymethyl)glutathione <=> S-Formylglutathione. S-(Hydroxymethyl)glutathione + NAD+ <=> S-Formylglutathione + NADH + H+ (R06983, EC 1.1.1.284). Catalysed by S-(hydroxymethyl)glutathione dehydrogenase / alcohol dehydrogenase: Adh5 (100145871).
S-Formylglutathione <=> Formate. S-Formylglutathione + H2O <=> Formate + Glutathione (R00527, EC 3.1.2.12). Catalysed by S-formylglutathione hydrolase: Esd (290401).
5-Methyltetrahydrofolate <=> 5,10-Methylenetetrahydrofolate. 5-Methyltetrahydrofolate + NADP+ <=> 5,10-Methylenetetrahydrofolate + NADPH + H+ (R01224, EC 1.5.1.53). Catalysed by methylenetetrahydrofolate reductase (NADPH): Mthfr (362657).
D-Gluconic acid <=> 6-Phospho-D-gluconate. ATP + D-Gluconic acid <=> ADP + 6-Phospho-D-gluconate (R01737, EC 2.7.1.12). Catalysed by gluconokinase: Idnk (498695).
Xanthine <=> Urate. Xanthine + NAD+ + H2O <=> Urate + NADH + H+ (R02103, EC 1.17.1.4). Catalysed by xanthine dehydrogenase/oxidase: Xdh (497811).
Urate <=> 5-Hydroxyisourate. Urate + Oxygen + H2O <=> 5-Hydroxyisourate + Hydrogen peroxide (R02106, EC 1.7.3.3). Catalysed by urate oxidase: Uox (114768).
5-Hydroxyisourate <=> 5-Hydroxy-2-oxo-4-ureido-2,5-dihydro-1H-imidazole-5-carboxylate. 5-Hydroxyisourate + H2O <=> 5-Hydroxy-2-oxo-4-ureido-2,5-dihydro-1H-imidazole-5-carboxylate (R06601, EC 3.5.2.17). Catalysed by 5-hydroxyisourate hydrolase: Urah (293613).
Allantoate <=> (S)-Ureidoglycolate + Urea. Allantoate + H2O <=> (S)-Ureidoglycolate + Urea (R02422, EC 3.5.3.4). Catalysed by allantoicase: Allc (246758).
Ammonia <=> L-Glutamine. ATP + L-Glutamate + Ammonia <=> ADP + Orthophosphate + L-Glutamine (R00253, EC 6.3.1.2). Catalysed by glutamine synthetase: Glul (24957).
1,3,7-Trimethyluric acid <=> 3,6,8-Trimethylallantoin. 1,3,7-Trimethyluric acid + Oxygen + 2 H2O <=> 3,6,8-Trimethylallantoin + CO2 + Hydrogen peroxide (R07981, EC 1.7.3.3). Catalysed by urate oxidase: Uox.
3'-Phosphoadenylyl sulfate <=> Adenylyl sulfate. 3'-Phosphoadenylyl sulfate + H2O <=> Adenylyl sulfate + Orthophosphate (R00508, EC 3.1.3.7). Catalysed by 3'(2'), 5'-bisphosphate nucleotidase: Bpnt1 (64473); Golgi-resident PAP phosphatase: Bpnt2 (312952).
Sulfite <=> Sulfate. Sulfite + Oxygen + H2O <=> Sulfate + Hydrogen peroxide (R00533, EC 1.8.3.1). Catalysed by sulfite oxidase: Suox (81805).
Hydrogen sulfide <=> S-Sulfanylglutathione. Hydrogen sulfide + Glutathione + Quinone <=> S-Sulfanylglutathione + Hydroquinone (R11929, EC 1.8.5.8). Catalysed by eukaryotic sulfide quinone oxidoreductase: Sqor (691966).
S-Sulfanylglutathione <=> Sulfite. S-Sulfanylglutathione + Oxygen + H2O <=> Glutathione + Sulfite (R08678, EC 1.13.11.18). Catalysed by sulfur dioxygenase: Ethe1 (292710).
Methanethiol <=> Hydrogen sulfide. Methanethiol + Oxygen + H2O <=> Hydrogen sulfide + Formaldehyde + Hydrogen peroxide (R01851, EC 1.8.3.4). Catalysed by methanethiol oxidase: Selenbp1 (103689947).
Thiosulfate <=> Sulfite. Thiosulfate + Cyanide ion <=> Sulfite + Thiocyanate (R01931, EC 2.8.1.1). Catalysed by thiosulfate/3-mercaptopyruvate sulfurtransferase: Mpst (192172), Tst (25274).
Carbamoyl phosphate <=> Ammonia + CO2. 2 ATP + Ammonia + CO2 + H2O <=> 2 ADP + Orthophosphate + Carbamoyl phosphate (R00149, EC 6.3.4.16). Catalysed by carbamoyl-phosphate synthase (ammonia): Cps1 (497840).
D-Glucose 1-phosphate <=> UDP-glucose. UTP + D-Glucose 1-phosphate <=> Diphosphate + UDP-glucose (R00289, EC 2.7.7.9). Catalysed by UTP--glucose-1-phosphate uridylyltransferase: Ugp2 (289827).
UDP-glucose <=> UDP-glucuronate. UDP-glucose + H2O + 2 NAD+ <=> UDP-glucuronate + 2 NADH + 2 H+ (R00286, EC 1.1.1.22). Catalysed by UDPglucose 6-dehydrogenase: Ugdh (83472).
O-Phospho-L-serine <=> L-Serine. O-Phospho-L-serine + H2O <=> L-Serine + Orthophosphate (R00582, EC 3.1.3.3). Catalysed by phosphoserine phosphatase: Psph (304429).
Ethanol <=> Acetaldehyde. Ethanol + NADP+ <=> Acetaldehyde + NADPH + H+ (R00746, EC 1.1.1.2). Catalysed by alcohol dehydrogenase (NADP+): Akr1a1 (78959).
Ethanol <=> Acetaldehyde. Ethanol + NAD+ <=> Acetaldehyde + NADH + H+ (R00754, EC 1.1.1.1). Catalysed by S-(hydroxymethyl)glutathione dehydrogenase / alcohol dehydrogenase: Adh5.
D-Fructose <=> D-Fructose 1-phosphate. ATP + D-Fructose <=> ADP + D-Fructose 1-phosphate (R00866, EC 2.7.1.3). Catalysed by ketohexokinase: Khk (25659).
D-Fructose 1-phosphate <=> Glycerone phosphate. D-Fructose 1-phosphate <=> Glycerone phosphate + D-Glyceraldehyde (R02568, EC 4.1.2.13). Catalysed by fructose-bisphosphate aldolase, class I: Aldoa, Aldob, Aldoc, Aldoart2.
alpha-D-Glucose <=> beta-D-Glucose (R01602, EC 5.1.3.3). Catalysed by aldose 1-epimerase: Galm (313843).
D-Glucono-1,5-lactone <=> D-Gluconic acid. D-Glucono-1,5-lactone + H2O <=> D-Gluconic acid (R01519, EC 3.1.1.17). Catalysed by gluconolactonase: Rgn (25106).
beta-D-Glucose <=> beta-D-Glucose 6-phosphate. ATP + beta-D-Glucose <=> ADP + beta-D-Glucose 6-phosphate (R01600, EC 2.7.1.1, 2.7.1.2). Catalysed by hexokinase: Hkdc1 (100364027), Hk1 (25058), Hk2 (25059), Hk3 (25060); glucokinase: Gck (24385).
beta-D-Glucose <=> beta-D-Glucose 6-phosphate. beta-D-Glucose + ADP <=> beta-D-Glucose 6-phosphate + AMP (R09086, EC 2.7.1.147). Catalysed by ADP-dependent glucokinase: Adpgk (315722).
alpha-D-Glucose <=> alpha-D-Glucose 6-phosphate. ATP + alpha-D-Glucose <=> ADP + alpha-D-Glucose 6-phosphate (R01786, EC 2.7.1.1, 2.7.1.2). Catalysed by hexokinase: Hkdc1, Hk1, Hk2, Hk3; glucokinase: Gck.
alpha-D-Glucose <=> alpha-D-Glucose 6-phosphate. alpha-D-Glucose + ADP <=> alpha-D-Glucose 6-phosphate + AMP (R09085, EC 2.7.1.147). Catalysed by ADP-dependent glucokinase: Adpgk.
D-Glucose 1-phosphate <=> alpha-D-Glucose 6-phosphate (R00959, EC 5.4.2.2). Catalysed by phosphoglucomutase: Pgm1 (24645); phosphoglucomutase / phosphopentomutase: Pgm2 (289632).
Butanoyl-CoA <=> Crotonoyl-CoA. Butanoyl-CoA + FAD <=> FADH2 + Crotonoyl-CoA (R01175, EC 1.3.8.1). Catalysed by butyryl-CoA dehydrogenase: Acads (64304).
Benzoyl phosphate <=> Benzoate. Benzoyl phosphate + H2O <=> Benzoate + Orthophosphate (R01421, EC 3.6.1.7). Catalysed by acylphosphatase: Acyp1 (299203), Acyp2 (364224).
Pyridoxal <=> 4-Pyridoxate. Pyridoxal + Oxygen + H2O <=> 4-Pyridoxate + Hydrogen peroxide (R01709, EC 1.2.3.1). Catalysed by aldehyde oxidase: Aox2, Aox4, Aox3, Aox1.
Pyridoxamine <=> Pyridoxal. Pyridoxamine + H2O + Oxygen <=> Pyridoxal + Ammonia + Hydrogen peroxide (R01710, EC 1.4.3.5). Catalysed by pyridoxamine 5'-phosphate oxidase: Pnpo (64533).
Pyridoxine <=> Pyridoxal. Pyridoxine + Oxygen <=> Pyridoxal + Hydrogen peroxide (R01711, EC 1.4.3.5). Catalysed by pyridoxamine 5'-phosphate oxidase: Pnpo.
L-Threonine <=> Glycine. L-Threonine <=> Glycine + Acetaldehyde (R00751, EC 4.1.2.48). Catalysed by threonine aldolase: Tha1 (688286).
(S)-Lactate <=> Pyruvate. (S)-Lactate + NAD+ <=> Pyruvate + NADH + H+ (R00703, EC 1.1.1.27). Catalysed by L-lactate dehydrogenase: Ldha (24533), Ldhb (24534), Ldhc (29634), Ldhal6b (369018), Ldhal1 (500965).
epsilon-Caprolactone <=> 6-Hydroxyhexanoic acid. epsilon-Caprolactone + H2O <=> 6-Hydroxyhexanoic acid (R03751, EC 3.1.1.17). Catalysed by gluconolactonase: Rgn.
6-Hydroxyhexanoic acid <=> Adipate semialdehyde. 6-Hydroxyhexanoic acid + NADP+ <=> Adipate semialdehyde + NADPH + H+ (R05231, EC 1.1.1.2). Catalysed by alcohol dehydrogenase (NADP+): Akr1a1.
3-Hydroxy-3-(4-methylpent-3-en-1-yl)glutaryl-CoA <=> 7-Methyl-3-oxo-6-octenoyl-CoA. 3-Hydroxy-3-(4-methylpent-3-en-1-yl)glutaryl-CoA <=> 7-Methyl-3-oxo-6-octenoyl-CoA + Acetate (R08090, EC 4.1.3.4). Catalysed by hydroxymethylglutaryl-CoA lyase: Hmgcll1 (367112), Hmgcl (79238).
3-Hydroxy-5-methylhex-4-enoyl-CoA <=> 5-Methyl-3-oxo-4-hexenoyl-CoA. 3-Hydroxy-5-methylhex-4-enoyl-CoA + NAD+ <=> 5-Methyl-3-oxo-4-hexenoyl-CoA + NADH + H+ (R08094, EC 1.1.1.35). Catalysed by 3-hydroxyacyl-CoA dehydrogenase: Hadh.
O-Phospho-L-serine <=> 3-Phosphonooxypyruvate. O-Phospho-L-serine + 2-Oxoglutarate <=> 3-Phosphonooxypyruvate + L-Glutamate (R04173, EC 2.6.1.52). Catalysed by phosphoserine aminotransferase: Psat1 (293820).
Protoanemonin <=> cis-Acetylacrylate. Protoanemonin + H2O <=> cis-Acetylacrylate (R05510, EC 3.1.1.45). Catalysed by carboxymethylenebutenolidase: Cmbl (310201).
cis-4-Carboxymethylenebut-2-en-4-olide <=> 2-Maleylacetate. cis-4-Carboxymethylenebut-2-en-4-olide + H2O <=> 2-Maleylacetate (R03893, EC 3.1.1.45). Catalysed by carboxymethylenebutenolidase: Cmbl.
Chloroacetaldehyde <=> Chloroacetic acid. Chloroacetaldehyde + NAD+ + H2O <=> Chloroacetic acid + NADH + H+ (R05286, EC 1.2.1.3). Catalysed by aldehyde dehydrogenase (NAD+): Aldh2, Aldh1b1, Aldh3a2.
trans-3-Chloro-2-propene-1-ol <=> trans-3-Chloroallyl aldehyde. trans-3-Chloro-2-propene-1-ol + NAD+ <=> trans-3-Chloroallyl aldehyde + NADH + H+ (R05233, EC 1.1.1.1). Catalysed by S-(hydroxymethyl)glutathione dehydrogenase / alcohol dehydrogenase: Adh5.
trans-3-Chloroallyl aldehyde <=> trans-3-Chloroacrylic acid. trans-3-Chloroallyl aldehyde + H2O <=> trans-3-Chloroacrylic acid + 2 H+ (R05237, EC 1.2.1.3). Catalysed by aldehyde dehydrogenase (NAD+): Aldh2, Aldh1b1, Aldh3a2.
cis-3-Chloro-2-propene-1-ol <=> cis-3-Chloroallyl aldehyde. cis-3-Chloro-2-propene-1-ol + NAD+ <=> cis-3-Chloroallyl aldehyde + NADH + H+ (R05234, EC 1.1.1.1). Catalysed by S-(hydroxymethyl)glutathione dehydrogenase / alcohol dehydrogenase: Adh5.
cis-3-Chloroallyl aldehyde <=> cis-3-Chloroacrylic acid. cis-3-Chloroallyl aldehyde + H2O <=> cis-3-Chloroacrylic acid + 2 H+ (R05238, EC 1.2.1.3). Catalysed by aldehyde dehydrogenase (NAD+): Aldh2, Aldh1b1, Aldh3a2.
Phenylacetaldehyde <=> Phenylacetic acid. Phenylacetaldehyde + NAD+ + H2O <=> Phenylacetic acid + NADH + H+ (R02536, EC 1.2.1.5). Catalysed by aldehyde dehydrogenase (NAD(P)+): Aldh3b2-ps1, Aldh3b2l1, Aldh3b3l-ps1, Aldh3a1, Aldh3b1, Aldh3b3, Aldh3b2.
Phenylacetaldehyde <=> Phenylacetic acid. Phenylacetaldehyde + NADP+ + H2O <=> Phenylacetic acid + NADPH + H+ (R02537, EC 1.2.1.5). Catalysed by aldehyde dehydrogenase (NAD(P)+): Aldh3b2-ps1, Aldh3b2l1, Aldh3b3l-ps1, Aldh3a1, Aldh3b1, Aldh3b3, Aldh3b2.
cis-2-Chloro-4-carboxymethylenebut-2-en-1,4-olide <=> 2-Chloromaleylacetate. cis-2-Chloro-4-carboxymethylenebut-2-en-1,4-olide + H2O <=> 2-Chloromaleylacetate (R05511, EC 3.1.1.45). Catalysed by carboxymethylenebutenolidase: Cmbl.
trans-4-Carboxymethylenebut-2-en-4-olide <=> 2-Maleylacetate. trans-4-Carboxymethylenebut-2-en-4-olide + H2O <=> 2-Maleylacetate (R06838, EC 3.1.1.45). Catalysed by carboxymethylenebutenolidase: Cmbl.
2,5-Dichloro-carboxymethylenebut-2-en-4-olide <=> 2,5-Dichloro-4-oxohex-2-enedioate. 2,5-Dichloro-carboxymethylenebut-2-en-4-olide + H2O <=> 2,5-Dichloro-4-oxohex-2-enedioate (R06835, EC 3.1.1.45). Catalysed by carboxymethylenebutenolidase: Cmbl.
1-Hydroxymethylnaphthalene <=> 1-Naphthaldehyde. 1-Hydroxymethylnaphthalene + NAD+ <=> 1-Naphthaldehyde + NADH + H+ (R06917, EC 1.1.1.1). Catalysed by S-(hydroxymethyl)glutathione dehydrogenase / alcohol dehydrogenase: Adh5.
(2-Naphthyl)methanol <=> 2-Naphthaldehyde. (2-Naphthyl)methanol + NAD+ <=> 2-Naphthaldehyde + NADH + H+ (R06927, EC 1.1.1.1). Catalysed by S-(hydroxymethyl)glutathione dehydrogenase / alcohol dehydrogenase: Adh5.
2,4-Diamino-6-nitrotoluene <=> 4-Acetamido-2-amino-6-nitrotoluene. 2,4-Diamino-6-nitrotoluene + Acetyl-CoA <=> 4-Acetamido-2-amino-6-nitrotoluene + CoA (R08036, EC 2.3.1.5). Catalysed by arylamine N-acetyltransferase: Nat1 (116631), Nat2 (116632), Nat3 (290681).
5-Fluoromuconolactone <=> 2-Maleylacetate. 5-Fluoromuconolactone + H2O <=> 2-Maleylacetate + Hydrofluoric acid (R08120, EC 3.1.1.45). Catalysed by carboxymethylenebutenolidase: Cmbl.
4-Fluoromuconolactone <=> 2-Maleylacetate. 4-Fluoromuconolactone + H2O <=> 2-Maleylacetate + Hydrofluoric acid (R08121, EC 3.1.1.45). Catalysed by carboxymethylenebutenolidase: Cmbl.
L-Fucose <=> L-Fucono-1,5-lactone. L-Fucose + NAD+ <=> L-Fucono-1,5-lactone + NADH + H+ (R08926, EC 1.1.1.122). Catalysed by D-threo-aldose 1-dehydrogenase: Hsd17b14 (691018).
2,3,5-Trichlorodienelactone <=> 2,3,5-Trichloromaleylacetate. 2,3,5-Trichlorodienelactone + H2O <=> 2,3,5-Trichloromaleylacetate (R09136, EC 3.1.1.45). Catalysed by carboxymethylenebutenolidase: Cmbl.
3-Chloro-2-methyldienelactone <=> 3-Chloro-2-methylmaleylacetate. 3-Chloro-2-methyldienelactone + H2O <=> 3-Chloro-2-methylmaleylacetate (R09220, EC 3.1.1.45). Catalysed by carboxymethylenebutenolidase: Cmbl.
2-Chloro-5-methyl-cis-dienelactone <=> 2-Chloro-5-methylmaleylacetate. 2-Chloro-5-methyl-cis-dienelactone + H2O <=> 2-Chloro-5-methylmaleylacetate (R09222, EC 3.1.1.45). Catalysed by carboxymethylenebutenolidase: Cmbl.

## Other genes on the map
Amacr (25284): alpha-methylacyl-CoA racemase [K01796; EC 5.1.99.4]
Fuom (293587): fucose mutarotase [K02431; EC 5.1.3.29]
Pdhx (311254): pyruvate dehydrogenase protein X component, mitochondrial [K13997]

## Modules complete in this genome
Pentose phosphate pathway (Pentose phosphate cycle) (M00004)
Pentose phosphate pathway, oxidative phase, glucose-6P => ribulose-5P (M00006)
Pentose phosphate pathway, non-oxidative phase, fructose-6P => ribose-5P (M00007)
